Cardiolipin Biosynthesis CL(i-13:0/a-25:0/18:2(9Z,11Z)/i-13:0) (SMP0056567, PW057485)

Organism: Homo sapiens
Category: Disease

Summary:
Cardiolipin (CL) is an important component of the inner mitochondrial membrane where it constitutes about 20% of the total lipid composition. It is essential for the optimal function of numerous enzymes that are involved in mitochondrial energy metabolism. (Wikipedia) Cardiolipin biosynthesis occurs mainly in the mitochondria, but there also exists an alternative synthesis route for CDP-diacylglycerol that takes place in the endoplasmic reticulum. This second route may supplement this pathway. All membrane-localized enzymes are coloured dark green in the image. First, dihydroxyacetone phosphate (or glycerone phosphate) from glycolysis is used by the cytosolic enzyme glycerol-3-phosphate dehydrogenase [NAD(+)] to synthesize sn-glycerol 3-phosphate. Second, the mitochondrial outer membrane enzyme glycerol-3-phosphate acyltransferase esterifies an acyl-group to the sn-1 position of sn-glycerol 3-phosphate to form 1-acyl-sn-glycerol 3-phosphate (lysophosphatidic acid or LPA). Third, the enzyme 1-acyl-sn-glycerol-3-phosphate acyltransferase converts LPA into phosphatidic acid (PA or 1,2-diacyl-sn-glycerol 3-phosphate) by esterifying an acyl-group to the sn-2 position of the glycerol backbone. PA is then transferred to the inner mitochondrial membrane to continue cardiolipin synthesis. Fourth, magnesium-dependent phosphatidate cytidylyltransferase catalyzes the conversion of PA into CDP-diacylglycerol. Fifth, CDP-diacylglycerol--glycerol-3-phosphate 3-phosphatidyltransferase synthesizes phosphatidylglycerophosphate (PGP). Sixth, phosphatidylglycerophosphatase and protein-tyrosine phosphatase dephosphorylates PGP to form phosphatidylglycerol (PG). Last, cardiolipin synthase catalyzes the synthesis of cardiolipin by transferring a phosphatidyl group from a second CDP-diacylglycerol to PG. It requires a divalent metal cation cofactor. Newly synthesized cardiolipins undergo remodeling, a process carried out by the enzyme tafazzin. A mutated tafazzin gene disrupts this post-synthetic remodeling and causes Barth syndrome (BTHS), an X-linked human disease (PMID: 16973164). BTHS patients seem to lack acyl specificity and consequently, many potential cardiolipin species can exist (PMID: 16226238).

Steps:
1. NADH + Dihydroxyacetone phosphate + Hydrogen Ion => NAD + Glycerol 3-phosphate; catalyst: Glycerol-3-phosphate dehydrogenase [NAD(+)], cytoplasmic (GPD1)
2. Isotridecanoyl-CoA + Glycerol 3-phosphate => Coenzyme A + LPA(i-13:0/0:0); catalyst: Glycerol-3-phosphate acyltransferase 1, mitochondrial (GPAM)
3. LPA(i-13:0/0:0) + Anteisopentacosanoyl-CoA => Coenzyme A + PA(i-13:0/a-25:0); catalyst: 1-acyl-sn-glycerol-3-phosphate acyltransferase epsilon (AGPAT5)
4. Cytidine triphosphate + PA(i-13:0/a-25:0) => CDP-DG(i-13:0/a-25:0) + Pyrophosphate; catalyst: Phosphatidate cytidylyltransferase 2 (CDS2); EC 2.7.7.41
5. CDP-DG(i-13:0/a-25:0) + Glycerol 3-phosphate => Cytidine monophosphate + PGP(i-13:0/a-25:0); catalyst: CDP-diacylglycerol--glycerol-3-phosphate 3-phosphatidyltransferase, mitochondrial (PGS1); EC 2.7.8.5
6. Water + PGP(i-13:0/a-25:0) => PG(i-13:0/a-25:0) + Phosphate; catalyst: Phosphatidylglycerophosphatase and protein-tyrosine phosphatase 1 (PTPMT1)
7. CDP-DG(18:2(9Z,11Z)/i-13:0) + PG(i-13:0/a-25:0) => Cytidine monophosphate + CL(i-13:0/a-25:0/18:2(9Z,11Z)/i-13:0); catalyst: Cardiolipin synthase (CRLS1)

Linked pathways:
Glycolysis via Dihydroxyacetone phosphate

Proteins:
Phosphatidate cytidylyltransferase 2 (CDS2, O95674); Cardiolipin synthase (CRLS1, Q9UJA2); CDP-diacylglycerol--glycerol-3-phosphate 3-phosphatidyltransferase, mitochondrial (PGS1, Q32NB8); Glycerol-3-phosphate acyltransferase 1, mitochondrial (GPAM, Q9HCL2); Glycerol-3-phosphate dehydrogenase [NAD(+)], cytoplasmic (GPD1, P21695); Phosphatidylglycerophosphatase and protein-tyrosine phosphatase 1 (PTPMT1, Q8WUK0); 1-acyl-sn-glycerol-3-phosphate acyltransferase epsilon (AGPAT5, Q9NUQ2)

Metabolites:
Anteisopentacosanoyl-CoA; CDP-DG(18:2(9Z,11Z)/i-13:0); CDP-DG(i-13:0/a-25:0); CL(i-13:0/a-25:0/18:2(9Z,11Z)/i-13:0); Coenzyme A; Cytidine monophosphate; Cytidine triphosphate; Dihydroxyacetone phosphate; Glycerol 3-phosphate; Hydrogen Ion; Isotridecanoyl-CoA; LPA(i-13:0/0:0); NAD; NADH; PA(i-13:0/a-25:0); PG(i-13:0/a-25:0); PGP(i-13:0/a-25:0); Phosphate; Pyrophosphate; Water

References:
PMID 16678169, PMID 21173190, PMID 22409430, PMID 18238778, PMID 16460752, PMID 24549054, PMID 7772607, PMID 14702039, PMID 17974005